Pathway: Biosynthesis of cofactors - Bifidobacterium longum subsp. longum JCM 1217
KEGG pathway blm01240
Organism: Bifidobacterium longum subsp. longum JCM 1217 (Prokaryotes > Bacteria > Actinomycetota > Bifidobacterium)
Derived from the reference map by orthology, which does not show that the pathway is active here.
Class: Pathway map

De novo pyrimidine biosynthesis, glutamine (+ PRPP) => UMP (module M00051, complete in this genome):
(1) L-Glutamine => Carbamoyl phosphate. 2 ATP + L-Glutamine + HCO3- + H2O <=> 2 ADP + Orthophosphate + L-Glutamate + Carbamoyl phosphate (R00575, EC 6.3.5.5). Catalysed by carbamoyl-phosphate synthase large subunit: BLLJ_1378; carbamoyl-phosphate synthase small subunit: BLLJ_1379.
(2) Carbamoyl phosphate => N-Carbamoyl-L-aspartate. Carbamoyl phosphate + L-Aspartate <=> Orthophosphate + N-Carbamoyl-L-aspartate (R01397, EC 2.1.3.2). Catalysed by aspartate carbamoyltransferase catalytic subunit: BLLJ_0819; aspartate carbamoyltransferase regulatory subunit: BLLJ_0820.
(3) N-Carbamoyl-L-aspartate => (S)-Dihydroorotate. (S)-Dihydroorotate + H2O <=> N-Carbamoyl-L-aspartate (R01993, EC 3.5.2.3). Catalysed by dihydroorotase: BLLJ_0821.
(4) (S)-Dihydroorotate => Orotate. (S)-Dihydroorotate + Quinone <=> Orotate + Hydroquinone (R01868, EC 1.3.5.2). Catalysed by dihydroorotate dehydrogenase: BLLJ_0396. Alternatively: (S)-Dihydroorotate + NAD+ <=> Orotate + H+ + NADH (R01869, EC 1.3.1.14). Catalysed by dihydroorotate dehydrogenase electron transfer subunit: BLLJ_0823; dihydroorotate dehydrogenase (NAD+) catalytic subunit: BLLJ_0824.
(5) Orotate + 5-Phospho-alpha-D-ribose 1-diphosphate => Orotidine 5'-phosphate. Orotidine 5'-phosphate + Diphosphate <=> Orotate + 5-Phospho-alpha-D-ribose 1-diphosphate (R01870, EC 2.4.2.10). Catalysed by orotate phosphoribosyltransferase: BLLJ_0825.
(6) Orotidine 5'-phosphate => UMP. Orotidine 5'-phosphate <=> UMP + CO2 (R00965, EC 4.1.1.23). Catalysed by orotidine-5'-phosphate decarboxylase: BLLJ_0822, BLLJ_1377.

NAD biosynthesis, aspartate => quinolinate => NAD (module M00115, complete in this genome):
(1) L-Aspartate => Iminoaspartate. L-Aspartate + Oxygen <=> Iminoaspartate + Hydrogen peroxide (R00481, EC 1.4.3.16). Catalysed by L-aspartate oxidase: BLLJ_1228.
(2) Iminoaspartate => Quinolinate. Quinolinate + 2 H2O + Orthophosphate <=> Iminoaspartate + Glycerone phosphate (R04292, EC 2.5.1.72). Catalysed by quinolinate synthase: BLLJ_1229.
(3) Quinolinate => Nicotinate D-ribonucleotide. Nicotinate D-ribonucleotide + Diphosphate + CO2 <=> Quinolinate + 5-Phospho-alpha-D-ribose 1-diphosphate (R03348, EC 2.4.2.19). Catalysed by nicotinate-nucleotide pyrophosphorylase (carboxylating): BLLJ_1227.
(4) Nicotinate D-ribonucleotide => Deamino-NAD+. ATP + Nicotinate D-ribonucleotide <=> Diphosphate + Deamino-NAD+ (R03005, EC 2.7.7.18). Catalysed by nicotinate-nucleotide adenylyltransferase: BLLJ_0593.
(5) Deamino-NAD+ => NAD+. ATP + Deamino-NAD+ + L-Glutamine + H2O <=> AMP + Diphosphate + NAD+ + L-Glutamate (R00257, EC 6.3.5.1). Catalysed by NAD+ synthase (glutamine-hydrolysing): BLLJ_0666.

C1-unit interconversion, prokaryotes (module M00140, complete in this genome):
(1) Tetrahydrofolate => 5,10-Methylenetetrahydrofolate. 5,10-Methylenetetrahydrofolate + Glycine + H2O <=> Tetrahydrofolate + L-Serine (R00945, EC 2.1.2.1). Catalysed by glycine hydroxymethyltransferase: BLLJ_0590.
(2) 5,10-Methylenetetrahydrofolate <=> 5,10-Methenyltetrahydrofolate. 5,10-Methylenetetrahydrofolate + NADP+ <=> 5,10-Methenyltetrahydrofolate + NADPH (R01220, EC 1.5.1.5). Catalysed by methylenetetrahydrofolate dehydrogenase (NADP+) / methenyltetrahydrofolate cyclohydrolase: BLLJ_0628.
(3) 5,10-Methenyltetrahydrofolate <=> 10-Formyltetrahydrofolate. 5,10-Methenyltetrahydrofolate + H2O <=> 10-Formyltetrahydrofolate + H+ (R01655, EC 3.5.4.9). Catalysed by methylenetetrahydrofolate dehydrogenase (NADP+) / methenyltetrahydrofolate cyclohydrolase: BLLJ_0628.
(4) 10-Formyltetrahydrofolate => Tetrahydrofolate. Tetrahydrofolate + Formate + ATP <=> ADP + Orthophosphate + 10-Formyltetrahydrofolate (R00943, EC 6.3.4.3). Catalysed by formate--tetrahydrofolate ligase: BLLJ_0157.

Adenine ribonucleotide biosynthesis, IMP => ADP,ATP (module M00049, partly present):
(1) IMP => N6-(1,2-Dicarboxyethyl)-AMP. GTP + IMP + L-Aspartate <=> GDP + Orthophosphate + N6-(1,2-Dicarboxyethyl)-AMP (R01135, EC 6.3.4.4). Catalysed by adenylosuccinate synthase: BLLJ_0095.
(2) N6-(1,2-Dicarboxyethyl)-AMP => AMP. N6-(1,2-Dicarboxyethyl)-AMP <=> Fumarate + AMP (R01083, EC 4.3.2.2). Catalysed by adenylosuccinate lyase: BLLJ_1462.
(3) AMP => ADP. ATP + AMP <=> 2 ADP (R00127, EC 2.7.4.3). Catalysed by adenylate kinase: BLLJ_1660.
(4) ADP => ATP. Reaction R00331. No gene is listed for this step.

Pyrimidine ribonucleotide biosynthesis, UMP => UDP/UTP,CDP/CTP (module M00052, partly present):
(1) UMP <=> UDP. ATP + UMP <=> ADP + UDP (R00158, EC 2.7.4.22). Catalysed by uridylate kinase: BLLJ_1130.
(2) UDP <=> UTP. Reaction R00156. No gene is listed for this step.
(3) UTP => CTP. ATP + UTP + Ammonia <=> ADP + Orthophosphate + CTP (R00571, EC 6.3.4.2). Catalysed by CTP synthase: BLLJ_0747. Alternatively: ATP + UTP + L-Glutamine + H2O <=> ADP + Orthophosphate + CTP + L-Glutamate (R00573, EC 6.3.4.2). Catalysed by CTP synthase: BLLJ_0747.
(4) CTP <=> CDP. Reaction R00570. No gene is listed for this step.

Coenzyme A biosynthesis, pantothenate => CoA (module M00120, partly present):
(1) Pantothenate => D-4'-Phosphopantothenate. ATP + Pantothenate <=> ADP + D-4'-Phosphopantothenate (R03018, EC 2.7.1.33). Catalysed by type III pantothenate kinase: BLLJ_0449.
(2) D-4'-Phosphopantothenate => (R)-4'-Phosphopantothenoyl-L-cysteine. Reaction R04230 or R04231. No gene is listed for this step.
(3) (R)-4'-Phosphopantothenoyl-L-cysteine => Pantetheine 4'-phosphate. Reaction R03269. No gene is listed for this step.
(4) Pantetheine 4'-phosphate => Dephospho-CoA. ATP + Pantetheine 4'-phosphate <=> Diphosphate + Dephospho-CoA (R03035, EC 2.7.7.3). Catalysed by pantetheine-phosphate adenylyltransferase: BLLJ_0322.
(5) Dephospho-CoA => CoA. ATP + Dephospho-CoA <=> ADP + CoA (R00130, EC 2.7.1.24). Catalysed by dephospho-CoA kinase: BLLJ_0630.

Further reactions:
L-Glutamate => L-Glutamyl-tRNA(Glu). tRNA(Glu) + L-Glutamate + ATP <=> L-Glutamyl-tRNA(Glu) + Diphosphate + AMP (R05578, EC 6.1.1.17). Catalysed by glutamyl-tRNA synthetase: BLLJ_0166.
3-Ketoglutaryl-[acp] methyl ester => 3-Hydroxyglutaryl-[acp] methyl ester. 3-Ketoglutaryl-[acp] methyl ester + NADPH + H+ <=> 3-Hydroxyglutaryl-[acp] methyl ester + NADP+ (R10116, EC 1.1.1.100). Catalysed by 3-oxoacyl-[acyl-carrier protein] reductase: BLLJ_0128.
3-Ketopimeloyl-[acp] methyl ester => 3-Hydroxypimeloyl-[acp] methyl ester. 3-Ketopimeloyl-[acp] methyl ester + NADPH + H+ <=> 3-Hydroxypimeloyl-[acp] methyl ester + NADP+ (R10120, EC 1.1.1.100). Catalysed by 3-oxoacyl-[acyl-carrier protein] reductase: BLLJ_0128.
Riboflavin => FMN. ATP + Riboflavin <=> ADP + FMN (R00549, EC 2.7.1.26). Catalysed by riboflavin kinase / FMN adenylyltransferase: BLLJ_1643.
FMN => FAD. ATP + FMN <=> Diphosphate + FAD (R00161, EC 2.7.7.2). Catalysed by riboflavin kinase / FMN adenylyltransferase: BLLJ_1643.
1-Deoxy-D-xylulose 5-phosphate + Iminoglycine + Thiocarboxy-[sulfur-carrier protein] => 2-[(2R,5Z)-2-Carboxy-4-methylthiazol-5(2H)-ylidene]ethyl phosphate. 1-Deoxy-D-xylulose 5-phosphate + Iminoglycine + Thiocarboxy-[sulfur-carrier protein] <=> 2-[(2R,5Z)-2-Carboxy-4-methylthiazol-5(2H)-ylidene]ethyl phosphate + Sulfur-carrier protein + 2 H2O (R10247, EC 2.8.1.10). Catalysed by thiazole synthase: BLLJ_0569.
Aminoimidazole ribotide => 4-Amino-2-methyl-5-(phosphooxymethyl)pyrimidine. Aminoimidazole ribotide + S-Adenosyl-L-methionine <=> 4-Amino-2-methyl-5-(phosphooxymethyl)pyrimidine + 5'-Deoxyadenosine + L-Methionine + Formate + CO (R03472, EC 4.1.99.17). Catalysed by phosphomethylpyrimidine synthase: BLLJ_1332.
4-Amino-2-methyl-5-(phosphooxymethyl)pyrimidine => 4-Amino-5-hydroxymethyl-2-methylpyrimidine diphosphate. ATP + 4-Amino-2-methyl-5-(phosphooxymethyl)pyrimidine <=> ADP + 4-Amino-5-hydroxymethyl-2-methylpyrimidine diphosphate (R04509, EC 2.7.4.7). Catalysed by hydroxymethylpyrimidine/phosphomethylpyrimidine kinase: BLLJ_1334.
1,4-Dihydroxy-2-naphthoate + all-trans-Polyprenyl diphosphate => Demethylmenaquinol. all-trans-Polyprenyl diphosphate + 1,4-Dihydroxy-2-naphthoate <=> Demethylmenaquinol + Diphosphate + CO2 (R10757, EC 2.5.1.74). Catalysed by 1,4-dihydroxy-2-naphthoate polyprenyltransferase: BLLJ_1609.
7,8-Dihydroneopterin => 6-(Hydroxymethyl)-7,8-dihydropterin. 7,8-Dihydroneopterin <=> Glycolaldehyde + 6-(Hydroxymethyl)-7,8-dihydropterin (R03504, EC 4.1.2.25). Catalysed by dihydroneopterin aldolase / 2-amino-4-hydroxy-6-hydroxymethyldihydropteridine diphosphokinase: BLLJ_1576.
6-(Hydroxymethyl)-7,8-dihydropterin => Dihydropteroate. 6-(Hydroxymethyl)-7,8-dihydropterin + 4-Aminobenzoate <=> Dihydropteroate + H2O (R03066, EC 2.5.1.15). Catalysed by dihydropteroate synthase: BLLJ_1577.
6-Hydroxymethyl-7,8-dihydropterin diphosphate => Dihydropteroate. 6-Hydroxymethyl-7,8-dihydropterin diphosphate + 4-Aminobenzoate <=> Diphosphate + Dihydropteroate (R03067, EC 2.5.1.15). Catalysed by dihydropteroate synthase: BLLJ_1577.
Dihydropteroate => Dihydrofolate. ATP + Dihydropteroate + L-Glutamate <=> ADP + Orthophosphate + Dihydrofolate (R02237, EC 6.3.2.12, 6.3.2.17). Catalysed by dihydrofolate synthase / folylpolyglutamate synthase: BLLJ_1251.
Dihydrofolate <=> Tetrahydrofolate. Tetrahydrofolate + NAD+ <=> Dihydrofolate + NADH + H+ (R00936, EC 1.5.1.3). Catalysed by dihydrofolate reductase: BLLJ_1597.
Dihydrofolate <=> Tetrahydrofolate. Tetrahydrofolate + NADP+ <=> Dihydrofolate + NADPH + H+ (R00939, EC 1.5.1.3). Catalysed by dihydrofolate reductase: BLLJ_1597.
D-Glucose 1-phosphate => UDP-glucose. UTP + D-Glucose 1-phosphate <=> Diphosphate + UDP-glucose (R00289, EC 2.7.7.9). Catalysed by UTP--glucose-1-phosphate uridylyltransferase: BLLJ_1074.
2-Oxo-3-hydroxy-4-phosphobutanoate <=> O-Phospho-4-hydroxy-L-threonine. O-Phospho-4-hydroxy-L-threonine + 2-Oxoglutarate <=> 2-Oxo-3-hydroxy-4-phosphobutanoate + L-Glutamate (R05085, EC 2.6.1.52). Catalysed by phosphoserine aminotransferase: BLLJ_1604.
Thiamine => Thiamin diphosphate. ATP + Thiamine <=> AMP + Thiamin diphosphate (R00619, EC 2.7.6.2). Catalysed by thiamine pyrophosphokinase: BLLJ_1240.
L-Valine <=> 3-Methyl-2-oxobutanoic acid. L-Valine + 2-Oxoglutarate <=> 3-Methyl-2-oxobutanoic acid + L-Glutamate (R01214, EC 2.6.1.42). Catalysed by branched-chain amino acid aminotransferase: BLLJ_0769.
3-Aminopropanal => beta-Alanine. 3-Aminopropanal + NAD+ + H2O <=> beta-Alanine + NADH + H+ (R00904, EC 1.2.1.3). Catalysed by aldehyde dehydrogenase (NAD+): BLLJ_0488.
L-Glutamate => gamma-L-Glutamyl-L-cysteine. ATP + L-Glutamate + L-Cysteine <=> ADP + Orthophosphate + gamma-L-Glutamyl-L-cysteine (R00894, EC 6.3.2.2). Catalysed by glutamate---cysteine ligase: BLLJ_1504.
D-Ribose 5-phosphate + D-Glyceraldehyde 3-phosphate + L-Glutamine => Pyridoxal phosphate. D-Ribose 5-phosphate + D-Glyceraldehyde 3-phosphate + L-Glutamine <=> Pyridoxal phosphate + L-Glutamate + 3 H2O + Orthophosphate (R10089, EC 4.3.3.6). Catalysed by pyridoxal 5'-phosphate synthase pdxS subunit: BLLJ_0467; pyridoxal 5'-phosphate synthase pdxT subunit: BLLJ_0468.
Chorismate => 4-Amino-4-deoxychorismate. Chorismate + L-Glutamine <=> 4-Amino-4-deoxychorismate + L-Glutamate (R01716, EC 2.6.1.85). Catalysed by para-aminobenzoate synthetase component II: BLLJ_0057.
GTP => 7,8-Dihydroneopterin 3'-triphosphate. GTP + H2O <=> 7,8-Dihydroneopterin 3'-triphosphate + Formate (R00424, EC 3.5.4.16). Catalysed by GTP cyclohydrolase IA: BLLJ_1578.
NAD+ => NADP+. ATP + NAD+ <=> ADP + NADP+ (R00104, EC 2.7.1.23). Catalysed by NAD+ kinase: BLLJ_0581.
Dihydrofolate <=> Folate. Dihydrofolate + NAD+ <=> Folate + NADH + H+ (R02235, EC 1.5.1.3). Catalysed by dihydrofolate reductase: BLLJ_1597.
Folate => Tetrahydrofolate. Tetrahydrofolate + 2 NAD+ <=> Folate + 2 NADH + 2 H+ (R00937, EC 1.5.1.3). Catalysed by dihydrofolate reductase: BLLJ_1597.
Tetrahydrofolate <=> THF-L-glutamate. ATP + Tetrahydrofolate + L-Glutamate <=> ADP + Orthophosphate + THF-L-glutamate (R00942, EC 6.3.2.17). Catalysed by dihydrofolate synthase / folylpolyglutamate synthase: BLLJ_1251.
Folate => Tetrahydrofolate. Tetrahydrofolate + 2 NADP+ <=> Folate + 2 NADPH + 2 H+ (R00940, EC 1.5.1.3). Catalysed by dihydrofolate reductase: BLLJ_1597.
Dihydrofolate <=> Folate. Dihydrofolate + NADP+ <=> Folate + NADPH + H+ (R02236, EC 1.5.1.3). Catalysed by dihydrofolate reductase: BLLJ_1597.
4-Amino-5-hydroxymethyl-2-methylpyrimidine => 4-Amino-2-methyl-5-(phosphooxymethyl)pyrimidine. ATP + 4-Amino-5-hydroxymethyl-2-methylpyrimidine <=> ADP + 4-Amino-2-methyl-5-(phosphooxymethyl)pyrimidine (R03471, EC 2.7.1.49). Catalysed by hydroxymethylpyrimidine/phosphomethylpyrimidine kinase: BLLJ_1334.
5-(2-Hydroxyethyl)-4-methylthiazole => 4-Methyl-5-(2-phosphooxyethyl)thiazole. ATP + 5-(2-Hydroxyethyl)-4-methylthiazole <=> ADP + 4-Methyl-5-(2-phosphooxyethyl)thiazole (R04448, EC 2.7.1.50). Catalysed by hydroxyethylthiazole kinase: BLLJ_1331.
Enzyme N6-(dihydrolipoyl)lysine <=> Enzyme N6-(lipoyl)lysine. Enzyme N6-(dihydrolipoyl)lysine + NAD+ <=> Enzyme N6-(lipoyl)lysine + NADH + H+ (R07618, EC 1.8.1.4). Catalysed by dihydrolipoyl dehydrogenase: BLLJ_0550.
Pyridoxal <=> Pyridoxal phosphate. ATP + Pyridoxal <=> ADP + Pyridoxal phosphate (R00174, EC 2.7.1.35). Catalysed by pyridoxine kinase: BLLJ_0686.
L-Methionine => S-Adenosyl-L-methionine. Orthophosphate + Diphosphate + S-Adenosyl-L-methionine <=> ATP + L-Methionine + H2O (R00177, EC 2.5.1.6). Catalysed by S-adenosylmethionine synthetase: BLLJ_1478.
Nicotinamide => Nicotinate. Nicotinamide + H2O <=> Nicotinate + Ammonia (R01268, EC 3.5.1.19). Catalysed by nicotinamidase/pyrazinamidase: BLLJ_0722.
Nicotinate => Nicotinate D-ribonucleotide. Nicotinate D-ribonucleotide + Diphosphate + ADP + Orthophosphate <=> Nicotinate + 5-Phospho-alpha-D-ribose 1-diphosphate + ATP + H2O + H+ (R01724, EC 6.3.4.21). Catalysed by nicotinate phosphoribosyltransferase: BLLJ_0328.
Pyridoxine <=> Pyridoxine phosphate. ATP + Pyridoxine <=> ADP + Pyridoxine phosphate (R01909, EC 2.7.1.35). Catalysed by pyridoxine kinase: BLLJ_0686.
L-Cysteine => [Enzyme]-S-sulfanylcysteine. [Enzyme]-cysteine + L-Cysteine <=> [Enzyme]-S-sulfanylcysteine + L-Alanine (R07460, EC 2.8.1.7). Catalysed by cysteine desulfurase: BLLJ_1226.
Octanoic acid => [Lipoyl-carrier protein E2]-N6-octanoyl-L-lysine. ATP + Octanoic acid + Lipoyl-carrier protein E2 <=> [Lipoyl-carrier protein E2]-N6-octanoyl-L-lysine + AMP + Diphosphate (R12429, EC 6.3.1.20). Catalysed by lipoate---protein ligase: BLLJ_0392.
7,8-Dihydrobiopterin => Tetrahydrobiopterin. Tetrahydrobiopterin + NADP+ <=> 7,8-Dihydrobiopterin + NADPH + H+ (R11765, EC 1.5.1.3). Catalysed by dihydrofolate reductase: BLLJ_1597.
THF-polyglutamate <=> THF-polyglutamate. ATP + THF-polyglutamate(n) + L-Glutamate <=> ADP + Orthophosphate + THF-polyglutamate(n+1) (R04241, EC 6.3.2.17). Catalysed by dihydrofolate synthase / folylpolyglutamate synthase: BLLJ_1251.

Modules complete in this genome:
De novo pyrimidine biosynthesis, glutamine (+ PRPP) => UMP (M00051)
C1-unit interconversion, prokaryotes (M00140)
NAD biosynthesis, aspartate => quinolinate => NAD (M00115)
Pyridoxal phosphate biosynthesis, R5P + glyceraldehyde-3P + glutamine => pyridoxal-P (M00916)
